Ec_iJR904 (svn2github/cytoscape): Arginine and Proline Metabolism
Organism: Escherichia coli str. K-12 substr. MG1655
43 reactions and 34 genes.

1. acetylornithine deacetylase (ACODA), EC 3.5.1.16
   N2 Acetyl L ornithine + H2O -> Acetate + Ornithine  (cytosol)
   Genes: argE

2. ornithine carbamoyltransferase (OCBT), EC 2.1.3.3
   Carbamoyl phosphate + Ornithine <-> L Citrulline + H + Phosphate  (cytosol)
   Genes: argI or argF

3. argininosuccinate synthase (ARGSS), EC 6.3.4.5
   L Aspartate + ATP + L Citrulline -> AMP + N omega L Arginino succinate + H + Diphosphate  (cytosol)
   Genes: argG

4. argininosuccinate lyase (ARGSL), EC 4.3.2.1
   N omega L Arginino succinate <-> L Arginine + Fumarate  (cytosol)
   Genes: argH

5. arginine decarboxylase (ARGDC), EC 4.1.1.19
   L Arginine + H -> Agmatine + CO2  (cytosol)
   Genes: speA or adiA

6. agmatinase (AGMT), EC 3.5.3.11
   Agmatine + H2O -> Putrescine + Urea  (cytosol)
   Genes: speB

7. Putrescine Transaminase (PTRCTA), EC 2.6.1.29
   2 Oxoglutarate + Putrescine -> 4 Aminobutanal + L Glutamate  (cytosol)

8. Aminobutyraldehyde dehydrogenase (ABUTD), EC 1.2.1.19
   4 Aminobutanal + H2O + NAD+ -> 4 Aminobutanoate + 2 H + Nicotinamide adenine dinucleotide reduced  (cytosol)

9. 4 aminobutyrate transaminase (ABTA), EC 2.6.1.19
   4 Aminobutanoate + 2 Oxoglutarate -> L Glutamate + Succinic semialdehyde  (cytosol)
   Genes: gabT or puuE

10. N acetylglutamate synthase (ACGS), EC 2.3.1.1
   Acetyl CoA + L Glutamate -> N Acetyl L glutamate + CoA + H  (cytosol)
   Genes: argA

11. acetylglutamate kinase (ACGK), EC 2.7.2.8
   N Acetyl L glutamate + ATP -> N Acetyl L glutamyl 5 phosphate + ADP  (cytosol)
   Genes: argB

12. N acetyl g glutamyl phosphate reductase (AGPR), EC 1.2.1.38
   N Acetyl L glutamate 5 semialdehyde + NADP+ + Phosphate <-> N Acetyl L glutamyl 5 phosphate + H + Nicotinamide adenine dinucleotide phosphate reduced  (cytosol)
   Genes: argC

13. acetylornithine transaminase (ACOTA), EC 2.6.1.11
   N2 Acetyl L ornithine + 2 Oxoglutarate <-> N Acetyl L glutamate 5 semialdehyde + L Glutamate  (cytosol)
   Genes: argD

14. N acetylornithine deacetylase (NACODA)
   N Acetyl L glutamate 5 semialdehyde + H2O -> Acetate + L Glutamate 5 semialdehyde  (cytosol)
   Genes: argE

15. L glutamate 5 semialdehyde dehydratase spontaneous (G5SADs)
   L Glutamate 5 semialdehyde -> 1 Pyrroline 5 carboxylate + H + H2O  (cytosol)

16. 1 pyrroline 5 carboxylate dehydrogenase (P5CD), EC 1.5.1.12
   1 Pyrroline 5 carboxylate + 2 H2O + NAD+ -> L Glutamate + H + Nicotinamide adenine dinucleotide reduced  (cytosol)
   Genes: putA

17. glutamate 5 kinase (GLU5K), EC 2.7.2.11
   ATP + L Glutamate -> ADP + L Glutamate 5 phosphate  (cytosol)
   Genes: proB

18. glutamate 5 semialdehyde dehydrogenase (G5SD), EC 1.2.1.41
   L Glutamate 5 phosphate + H + Nicotinamide adenine dinucleotide phosphate reduced -> L Glutamate 5 semialdehyde + NADP+ + Phosphate  (cytosol)
   Genes: proA

19. 2 keto 4 methylthiobutyrate transamination (UNK3), EC 2.6.1.5, 2.6.1.57
   2 keto 4 methylthiobutyrate + L Glutamate -> 2 Oxoglutarate + L Methionine  (cytosol)

20. ornithine transaminase (ORNTA), EC 2.6.1.13
   2 Oxoglutarate + Ornithine -> L Glutamate + L Glutamate 5 semialdehyde  (cytosol)
   Genes: patA

21. Succinylornithine transaminase (SOTA), EC 2.6.1.81
   2 Oxoglutarate + N2 Succinyl L ornithine -> L Glutamate + N2 Succinyl L glutamate 5 semialdehyde  (cytosol)
   Genes: astB

22. Succinylglutamic semialdehyde dehydrogenase (SGSAD), EC 1.2.1.71
   H2O + NAD+ + N2 Succinyl L glutamate 5 semialdehyde -> 2 H + Nicotinamide adenine dinucleotide reduced + N2 Succinyl L glutamate  (cytosol)
   Genes: astD

23. Succinylglutamate desuccinylase (SGDS), EC 3.5.1.96
   H2O + N2 Succinyl L glutamate -> L Glutamate + Succinate  (cytosol)
   Genes: astE

24. pyrroline 5 carboxylate reductase (P5CR), EC 1.5.1.2
   1 Pyrroline 5 carboxylate + 2 H + Nicotinamide adenine dinucleotide phosphate reduced -> NADP+ + L Proline  (cytosol)
   Genes: proC

25. Proline dehydrogenase (PROD2), EC 1.5.99.8
   FAD + L Proline -> 1 Pyrroline 5 carboxylate + FADH2 + H  (cytosol)
   Genes: putA

26. succinate semialdehyde dehydrogenase NAD (SSALx), EC 1.2.1.16
   H2O + NAD+ + Succinic semialdehyde -> 2 H + Nicotinamide adenine dinucleotide reduced + Succinate  (cytosol)

27. succinate semialdehyde dehydrogenase NADP (SSALy), EC 1.2.1.16
   H2O + NADP+ + Succinic semialdehyde -> 2 H + Nicotinamide adenine dinucleotide phosphate reduced + Succinate  (cytosol)
   Genes: gabD

28. spermidine synthase (SPMS), EC 2.5.1.16
   S Adenosylmethioninamine + Putrescine -> 5 Methylthioadenosine + H + Spermidine  (cytosol)
   Genes: speE

29. methylthioadenosine nucleosidase (MTAN), EC 3.2.2.16
   5 Methylthioadenosine + H2O -> 5 Methylthio D ribose + Adenine  (cytosol)
   Genes: mtn

30. 5 methylthioribose kinase (MTRK), EC 2.7.1.100
   5 Methylthio D ribose + ATP -> 5 Methylthio 5 deoxy D ribose 1 phosphate + ADP + H  (cytosol)

31. 5 methylthioribose 1 phosphate isomerase (MTRI), EC 5.3.1.23
   5 Methylthio 5 deoxy D ribose 1 phosphate <-> 5 Methylthio 5 deoxy D ribulose 1 phosphate  (cytosol)

32. 5 Methylthio 5 deoxy D ribulose 1 phosphate dehydratase (MDRPD), EC 4.2.1.109
   5 Methylthio 5 deoxy D ribulose 1 phosphate -> 2 3 diketo 5 methylthio 1 phosphopentane + H2O  (cytosol)

33. 2 3 diketo 5 methylthio 1 phosphopentane degradation reaction (DKMPPD)
   2 3 diketo 5 methylthio 1 phosphopentane + H2O + O2 -> 2 keto 4 methylthiobutyrate + Formate + 2 H + Phosphate  (cytosol)

34. 2 3 diketo 5 methylthio 1 phosphopentane degradation reaction (DKMPPD2)
   2 3 diketo 5 methylthio 1 phosphopentane + 3 H2O -> 2 keto 4 methylthiobutyrate + Formate + 6 H + Phosphate  (cytosol)

35. Glutathionylspermidine synthetase (GSPMDS), EC 6.3.1.8
   ATP + Reduced glutathione + Spermidine -> ADP + Glutathionylspermidine + H + Phosphate  (cytosol)
   Genes: gss

36. Glutathionylspermidine amidase (GSPMDA), EC 3.5.1.78
   Glutathionylspermidine + H2O -> Reduced glutathione + Spermidine  (cytosol)
   Genes: gss

37. Spermidine acetyltransferase (SPMDAT1), EC 2.3.1.57
   Acetyl CoA + Spermidine -> N1 Acetylspermidine + CoA + H  (cytosol)
   Genes: speG

38. Spermidine acetyltransferase N8 (SPMDAT2), EC 2.3.1.57
   Acetyl CoA + Spermidine -> CoA + H + N8 Acetylspermidine  (cytosol)
   Genes: speG

39. Arginine succinyltransferase (AST), EC 2.3.1.109
   L Arginine + Succinyl CoA -> CoA + H + N2 Succinyl L arginine  (cytosol)
   Genes: astA

40. Succinylarginine dihydrolase (SADH), EC 2.6.1.69
   2 H + 2 H2O + N2 Succinyl L arginine -> CO2 + 2 Ammonium + N2 Succinyl L ornithine  (cytosol)
   Genes: astC

41. Ornithine Decarboxylase (ORNDC), EC 4.1.1.17
   H + Ornithine -> CO2 + Putrescine  (cytosol)
   Genes: speC or speF

42. Adenosylmethionine decarboxylase (ADMDCr), EC 4.1.1.50
   S Adenosyl L methionine + H <-> S Adenosylmethioninamine + CO2  (cytosol)
   Genes: speD

43. carbamoyl phosphate synthase glutamine hydrolysing (CBPS), EC 6.3.5.5
   2 ATP + L Glutamine + H2O + Bicarbonate -> 2 ADP + Carbamoyl phosphate + L Glutamate + 2 H + Phosphate  (cytosol)
   Genes: carA and carB